Glycerophospholipid metabolism - Serratia marcescens subsp. marcescens Db11
KEGG pathway smac00564
Organism: Serratia marcescens subsp. marcescens Db11 (Prokaryotes > Bacteria > Enterobacteria > Serratia)
Genes are placed on KEGG's reference pathway by orthology. The organism may not use every step.
Class: Metabolism > Lipid metabolism

## Phosphatidylethanolamine (PE) biosynthesis, PA => PS => PE (module M00093, complete in this genome)
Step 1: Phosphatidate => CDP-diacylglycerol. CTP + Phosphatidate <=> Diphosphate + CDP-diacylglycerol (R01799, EC 2.7.7.41). Catalysed by phosphatidate cytidylyltransferase: cdsA (SMDB11_3172).
Step 2: CDP-diacylglycerol => Phosphatidylserine. CDP-diacylglycerol + L-Serine <=> CMP + Phosphatidylserine (R01800, EC 2.7.8.8). Catalysed by CDP-diacylglycerol---serine O-phosphatidyltransferase: pssA (SMDB11_3139).
Step 3: Phosphatidylserine => Phosphatidylethanolamine. Phosphatidylserine <=> Phosphatidylethanolamine + CO2 (R02055, EC 4.1.1.65). Catalysed by phosphatidylserine decarboxylase: psd (SMDB11_4472).

## Further reactions
- 1,2-Diacyl-sn-glycerol => Phosphatidate. ATP + 1,2-Diacyl-sn-glycerol <=> ADP + Phosphatidate (R02240, EC 2.7.1.107). Catalysed by diacylglycerol kinase (ATP): dgkA (SMDB11_3715), SMDB11_2507.
- Phosphatidylcholine => Choline phosphate + 1,2-Diacyl-sn-glycerol. Phosphatidylcholine + H2O <=> 1,2-Diacyl-sn-glycerol + Choline phosphate (R01312, EC 3.1.4.3). Catalysed by phospholipase C: SMDB11_3467.
- Phosphatidylcholine => 1-Acyl-sn-glycero-3-phosphocholine. Phosphatidylcholine + H2O <=> 1-Acyl-sn-glycero-3-phosphocholine + Fatty acid (R01315, EC 3.1.1.4). Catalysed by phospholipase A1/A2: pldA (SMDB11_4295).
- Phosphatidylcholine => 2-Acyl-sn-glycero-3-phosphocholine. Phosphatidylcholine + H2O <=> 2-Acyl-sn-glycero-3-phosphocholine + Fatty acid (R01316, EC 3.1.1.32). Catalysed by phospholipase A1/A2: pldA.
- sn-Glycero-3-phosphocholine => sn-Glycerol 3-phosphate + Choline. sn-Glycero-3-phosphocholine + H2O <=> Choline + sn-Glycerol 3-phosphate (R01030, EC 3.1.4.46). Catalysed by glycerophosphoryl diester phosphodiesterase: glpQ (SMDB11_4301), ugpQ (SMDB11_4335).
- sn-Glycerol 3-phosphate <=> Glycerone phosphate. sn-Glycerol 3-phosphate + NAD+ <=> Glycerone phosphate + NADH + H+ (R00842, EC 1.1.1.94). Catalysed by glycerol-3-phosphate dehydrogenase (NAD(P)+): gpsA (SMDB11_4040).
- 1-Acyl-sn-glycerol 3-phosphate => Phosphatidate. Phosphatidate + CoA <=> 1-Acyl-sn-glycerol 3-phosphate + Acyl-CoA (R02241, EC 2.3.1.51). Catalysed by 1-acyl-sn-glycerol-3-phosphate acyltransferase: plsC (SMDB11_3497).
- sn-Glycerol 3-phosphate <=> Glycerone phosphate. sn-Glycerol 3-phosphate + NADP+ <=> Glycerone phosphate + NADPH + H+ (R00844, EC 1.1.1.94). Catalysed by glycerol-3-phosphate dehydrogenase (NAD(P)+): gpsA.
- sn-Glycerol 3-phosphate <=> Glycerone phosphate. sn-Glycerol 3-phosphate + FAD <=> Glycerone phosphate + FADH2 (R00848, EC 1.1.5.3). Catalysed by glycerol-3-phosphate dehydrogenase: glpA (SMDB11_4303), glpD (SMDB11_3886); glycerol-3-phosphate dehydrogenase subunit B: glpB (SMDB11_4304); glycerol-3-phosphate dehydrogenase subunit C: glpC (SMDB11_4305).
- sn-Glycerol 3-phosphate => 1-Acyl-sn-glycerol 3-phosphate. sn-Glycerol 3-phosphate + Acyl-CoA <=> 1-Acyl-sn-glycerol 3-phosphate + CoA (R00851, EC 2.3.1.15). Catalysed by glycerol-3-phosphate O-acyltransferase: plsB (SMDB11_3716).
- sn-Glycerol 3-phosphate => 1-Acyl-sn-glycerol 3-phosphate. Acyl phosphate + sn-Glycerol 3-phosphate <=> 1-Acyl-sn-glycerol 3-phosphate + Orthophosphate (R12241, EC 2.3.1.275). Catalysed by acyl phosphate:glycerol-3-phosphate acyltransferase: SMDB11_3528.
- Phosphatidylserine => 2-Acyl-sn-glycero-3-phosphoserine. Phosphatidylserine + H2O <=> 2-Acyl-sn-glycero-3-phosphoserine + Fatty acid (R04034, EC 3.1.1.32). Catalysed by phospholipase A1/A2: pldA.
- Phosphatidylethanolamine => Ethanolamine phosphate + 1,2-Diacyl-sn-glycerol. Phosphatidylethanolamine + H2O <=> 1,2-Diacyl-sn-glycerol + Ethanolamine phosphate (R02052, EC 3.1.4.3). Catalysed by phospholipase C: SMDB11_3467.
- Ethanolamine <=> Acetaldehyde. Ethanolamine <=> Acetaldehyde + Ammonia (R00749, EC 4.3.1.7). Catalysed by ethanolamine ammonia-lyase large subunit: SMDB11_2834; ethanolamine ammonia-lyase small subunit: SMDB11_2833.
- Phosphatidylethanolamine => 1-Acyl-sn-glycero-3-phosphoethanolamine. Phosphatidylethanolamine + H2O <=> 1-Acyl-sn-glycero-3-phosphoethanolamine + Fatty acid (R02053, EC 3.1.1.4). Catalysed by phospholipase A1/A2: pldA.
- sn-Glycero-3-phosphoethanolamine => Ethanolamine + sn-Glycerol 3-phosphate. sn-Glycero-3-phosphoethanolamine + H2O <=> Ethanolamine + sn-Glycerol 3-phosphate (R01470, EC 3.1.4.46). Catalysed by glycerophosphoryl diester phosphodiesterase: glpQ, ugpQ.
- Phosphatidylethanolamine => 2-Acyl-sn-glycero-3-phosphoethanolamine. Phosphatidylethanolamine + H2O <=> 2-Acyl-sn-glycero-3-phosphoethanolamine + Fatty acid (R02054, EC 3.1.1.32). Catalysed by phospholipase A1/A2: pldA.
- 2-Acyl-sn-glycero-3-phosphoethanolamine => Phosphatidylethanolamine. Acyl-[acyl-carrier protein] + 2-Acyl-sn-glycero-3-phosphoethanolamine <=> Acyl-carrier protein + Phosphatidylethanolamine (R04864, EC 2.3.1.40). Catalysed by acyl-[acyl-carrier-protein]-phospholipid O-acyltransferase / long-chain-fatty-acid--[acyl-carrier-protein] ligase: aas (SMDB11_3223).
- CDP-diacylglycerol => Phosphatidate. CDP-diacylglycerol + H2O <=> CMP + Phosphatidate (R01797, EC 3.6.1.26). Catalysed by CDP-diacylglycerol pyrophosphatase: SMDB11_3654, SMDB11_0637, SMDB11_3971.
- CDP-diacylglycerol => Phosphatidylglycerophosphate. CDP-diacylglycerol + sn-Glycerol 3-phosphate <=> CMP + Phosphatidylglycerophosphate (R01801, EC 2.7.8.5). Catalysed by CDP-diacylglycerol---glycerol-3-phosphate 3-phosphatidyltransferase: pgsA (SMDB11_1100).
- Phosphatidylglycerophosphate => Phosphatidylglycerol. Phosphatidylglycerophosphate + H2O <=> Phosphatidylglycerol + Orthophosphate (R02029, EC 3.1.3.27). Catalysed by phosphatidylglycerophosphatase A: pgpA (SMDB11_0323); phosphatidylglycerophosphatase B: pgpB (SMDB11_1917); phosphatidylglycerophosphatase C: SMDB11_3046.
- Phosphatidylglycerol => 1,2-Diacyl-sn-glycerol + 1,2-Diacyl-sn-glycerol. Phosphatidylglycerol + H2O <=> 1,2-Diacyl-sn-glycerol + sn-Glycerol 3-phosphate (R02027, EC 3.1.4.3). Catalysed by phospholipase C: SMDB11_3467.
- Phosphatidylglycerol => Cardiolipin. 2 Phosphatidylglycerol <=> Cardiolipin + Glycerol (R07390, EC 2.7.8.-). Catalysed by cardiolipin synthase A/B: cls (SMDB11_1964).
- Phosphatidylglycerol => Cardiolipin. Phosphatidylglycerol + Phosphatidylethanolamine <=> Cardiolipin + Ethanolamine (R11062, EC 2.7.8.-). Catalysed by cardiolipin synthase C: SMDB11_1701.

## Other genes on the map
- pldB (SMDB11_4299): lysophospholipase L(2) [K01048; EC 3.1.1.5]

## Modules complete in this genome
- Phosphatidylethanolamine (PE) biosynthesis, PA => PS => PE (M00093)
